Tyrosine metabolism in Gardnerella vaginalis ATCC 14019
Subsystem of 525284.18 (emmamglass/Gardnerella_Pangenome), a genome-scale metabolic model of Gardnerella vaginalis ATCC 14019. It holds 5 reactions and 5 genes.
The model file names no subsystems; reactions are grouped by the subsystem or pathway that their identifiers have in BiGG, VMH, KEGG or MetaCyc, so a group may be only a fragment of its pathway.
Gene identifiers with a prefix, such as gvg:HMPREF0421_21285, appear to be sequence matches in KEGG and can belong to other species.

1. 3,4-Dihydroxyphenylglycolaldehyde Reductase, EC 1.1.1.1
   3,4-Dihydroxymandelaldehyde + NADH + H+ ⇌ 3,4-Dihydroxyphenylethyleneglycol + NAD  (cytosol)
   Genes: gvg:HMPREF0421_21285 or gvg:HMPREF0421_20841

2. 3,4-Dihydroxy-L-Phenylalanine:Oxygen 4,5-Oxidoreductase (Recyclizing), EC 1.13.11.-, 1.13.11.29
   L-Dopa + O2 → 4-(L-Alanin-3-yl)-2-hydroxy-cis,cis-muconate 6-semialdehyde + H+  (cytosol)
   Genes: mtv:RVBD_0781

3. 5-Oxopent-3-ene-1,2,5-tricarboxylate carboxy-lyase, EC 4.1.1.68
   5-Carboxy-2-oxohept-3-enedioate + H+ → 2-Hydroxyhepta-2,4-dienedioate + CO2  (cytosol)
   Genes: aad:TC41_0457

4. rxn02885, EC 5.3.2.M1, 5.3.3.-
   2-Oxohept-3-enedioate ⇌ 2-Hydroxyhepta-2,4-dienedioate  (cytosol)
   Genes: aad:TC41_0457

5. 3-(4-Hydroxyphenyl)pyruvate keto-enol-isomerase, EC 5.3.2.1
   p-hydroxyphenylpyruvate → 4-Hydroxy-enol-phenylpyruvate  (cytosol)
   Genes: nop:Nos7524_1812